Pathway: Fatty acid biosynthesis - Aeromonas hydrophila J-1
KEGG pathway ahj00061
Organism: Aeromonas hydrophila J-1 (Prokaryotes > Bacteria > other Gammaproteobacteria > Aeromonas)
Genes are placed on KEGG's reference pathway by orthology. The organism may not use every step.
Class: Metabolism > Lipid metabolism

Fatty acid biosynthesis, elongation (module M00083, complete in this genome)
(1) Acetyl-[acyl-carrier protein] + Malonyl-[acyl-carrier protein] => Acetoacetyl-[acp]. Acetyl-[acyl-carrier protein] + Malonyl-[acyl-carrier protein] <=> Acetoacetyl-[acp] + CO2 + Acyl-carrier protein (R04355, EC 2.3.1.179, 2.3.1.41). Catalysed by 3-oxoacyl-[acyl-carrier-protein] synthase I: V469_04525, V469_12725; 3-oxoacyl-[acyl-carrier-protein] synthase II: V469_04540, V469_11385.
(2) Acetoacetyl-[acp] <=> (3R)-3-Hydroxybutanoyl-[acyl-carrier protein]. (3R)-3-Hydroxybutanoyl-[acyl-carrier protein] + NADP+ <=> Acetoacetyl-[acp] + NADPH + H+ (R04533, EC 1.1.1.100). Catalysed by 3-oxoacyl-[acyl-carrier protein] reductase: fabG (V469_04535), fabG (V469_09985), fabG (V469_11375).
(3) (3R)-3-Hydroxybutanoyl-[acyl-carrier protein] <=> But-2-enoyl-[acyl-carrier protein]. (3R)-3-Hydroxybutanoyl-[acyl-carrier protein] <=> But-2-enoyl-[acyl-carrier protein] + H2O (R04428, EC 4.2.1.59). Catalysed by 3-hydroxyacyl-[acyl-carrier protein] dehydratase / trans-2-decenoyl-[acyl-carrier protein] isomerase: V469_11520; 3-hydroxyacyl-[acyl-carrier-protein] dehydratase: V469_16820.
(4) But-2-enoyl-[acyl-carrier protein] <=> Butyryl-[acp]. Butyryl-[acp] + NAD+ <=> But-2-enoyl-[acyl-carrier protein] + NADH + H+ (R04429, EC 1.3.1.9). Catalysed by enoyl-[acyl-carrier protein] reductase / trans-2-enoyl-CoA reductase (NAD+): V469_00260, V469_08645.
(5) Butyryl-[acp] + Malonyl-[acyl-carrier protein] => 3-Oxohexanoyl-[acp]. Butyryl-[acp] + Malonyl-[acyl-carrier protein] <=> 3-Oxohexanoyl-[acp] + CO2 + Acyl-carrier protein (R04952, EC 2.3.1.179, 2.3.1.41). Catalysed by 3-oxoacyl-[acyl-carrier-protein] synthase I: V469_04525, V469_12725; 3-oxoacyl-[acyl-carrier-protein] synthase II: V469_04540, V469_11385.
(6) 3-Oxohexanoyl-[acp] <=> (3R)-3-Hydroxyhexanoyl-[acyl-carrier protein]. (3R)-3-Hydroxyhexanoyl-[acyl-carrier protein] + NADP+ <=> 3-Oxohexanoyl-[acp] + NADPH + H+ (R04953, EC 1.1.1.100). Catalysed by 3-oxoacyl-[acyl-carrier protein] reductase: fabG.
(7) (3R)-3-Hydroxyhexanoyl-[acyl-carrier protein] <=> trans-Hex-2-enoyl-[acp]. (3R)-3-Hydroxyhexanoyl-[acyl-carrier protein] <=> trans-Hex-2-enoyl-[acp] + H2O (R04954, EC 4.2.1.59). Catalysed by 3-hydroxyacyl-[acyl-carrier protein] dehydratase / trans-2-decenoyl-[acyl-carrier protein] isomerase: V469_11520; 3-hydroxyacyl-[acyl-carrier-protein] dehydratase: V469_16820.
(8) trans-Hex-2-enoyl-[acp] <=> Hexanoyl-[acp]. Hexanoyl-[acp] + NAD+ <=> trans-Hex-2-enoyl-[acp] + NADH + H+ (R04955, EC 1.3.1.9). Catalysed by enoyl-[acyl-carrier protein] reductase / trans-2-enoyl-CoA reductase (NAD+): V469_00260, V469_08645.
(9) Hexanoyl-[acp] + Malonyl-[acyl-carrier protein] => 3-Oxooctanoyl-[acp]. Hexanoyl-[acp] + Malonyl-[acyl-carrier protein] <=> 3-Oxooctanoyl-[acp] + CO2 + Acyl-carrier protein (R04957, EC 2.3.1.179, 2.3.1.41). Catalysed by 3-oxoacyl-[acyl-carrier-protein] synthase I: V469_04525, V469_12725; 3-oxoacyl-[acyl-carrier-protein] synthase II: V469_04540, V469_11385.
(10) 3-Oxooctanoyl-[acp] <=> (3R)-3-Hydroxyoctanoyl-[acyl-carrier protein]. (3R)-3-Hydroxyoctanoyl-[acyl-carrier protein] + NADP+ <=> 3-Oxooctanoyl-[acp] + NADPH + H+ (R04536, EC 1.1.1.100). Catalysed by 3-oxoacyl-[acyl-carrier protein] reductase: fabG.
(11) (3R)-3-Hydroxyoctanoyl-[acyl-carrier protein] <=> trans-Oct-2-enoyl-[acp]. (3R)-3-Hydroxyoctanoyl-[acyl-carrier protein] <=> trans-Oct-2-enoyl-[acp] + H2O (R04537, EC 4.2.1.59). Catalysed by 3-hydroxyacyl-[acyl-carrier protein] dehydratase / trans-2-decenoyl-[acyl-carrier protein] isomerase: V469_11520; 3-hydroxyacyl-[acyl-carrier-protein] dehydratase: V469_16820.
(12) trans-Oct-2-enoyl-[acp] <=> Octanoyl-[acp]. Octanoyl-[acp] + NAD+ <=> trans-Oct-2-enoyl-[acp] + NADH + H+ (R04958, EC 1.3.1.9). Catalysed by enoyl-[acyl-carrier protein] reductase / trans-2-enoyl-CoA reductase (NAD+): V469_00260, V469_08645.
(13) Octanoyl-[acp] + Malonyl-[acyl-carrier protein] => 3-Oxodecanoyl-[acp]. Octanoyl-[acp] + Malonyl-[acyl-carrier protein] <=> 3-Oxodecanoyl-[acp] + CO2 + Acyl-carrier protein (R04960, EC 2.3.1.179, 2.3.1.41). Catalysed by 3-oxoacyl-[acyl-carrier-protein] synthase I: V469_04525, V469_12725; 3-oxoacyl-[acyl-carrier-protein] synthase II: V469_04540, V469_11385.
(14) 3-Oxodecanoyl-[acp] <=> (3R)-3-Hydroxydecanoyl-[acyl-carrier protein]. (3R)-3-Hydroxydecanoyl-[acyl-carrier protein] + NADP+ <=> 3-Oxodecanoyl-[acp] + NADPH (R04534, EC 1.1.1.100). Catalysed by 3-oxoacyl-[acyl-carrier protein] reductase: fabG.
(15) (3R)-3-Hydroxydecanoyl-[acyl-carrier protein] <=> trans-Dec-2-enoyl-[acp]. (3R)-3-Hydroxydecanoyl-[acyl-carrier protein] <=> trans-Dec-2-enoyl-[acp] + H2O (R04535, EC 4.2.1.59). Catalysed by 3-hydroxyacyl-[acyl-carrier protein] dehydratase / trans-2-decenoyl-[acyl-carrier protein] isomerase: V469_11520; 3-hydroxyacyl-[acyl-carrier-protein] dehydratase: V469_16820.
(16) trans-Dec-2-enoyl-[acp] <=> Decanoyl-[acp]. Decanoyl-[acp] + NAD+ <=> trans-Dec-2-enoyl-[acp] + NADH + H+ (R04961, EC 1.3.1.9). Catalysed by enoyl-[acyl-carrier protein] reductase / trans-2-enoyl-CoA reductase (NAD+): V469_00260, V469_08645.
(17) Decanoyl-[acp] + Malonyl-[acyl-carrier protein] => 3-Oxododecanoyl-[acp]. Decanoyl-[acp] + Malonyl-[acyl-carrier protein] <=> 3-Oxododecanoyl-[acp] + CO2 + Acyl-carrier protein (R04963, EC 2.3.1.179, 2.3.1.41). Catalysed by 3-oxoacyl-[acyl-carrier-protein] synthase I: V469_04525, V469_12725; 3-oxoacyl-[acyl-carrier-protein] synthase II: V469_04540, V469_11385.
(18) 3-Oxododecanoyl-[acp] <=> (3R)-3-Hydroxydodecanoyl-[acyl-carrier protein]. (3R)-3-Hydroxydodecanoyl-[acyl-carrier protein] + NADP+ <=> 3-Oxododecanoyl-[acp] + NADPH + H+ (R04964, EC 1.1.1.100). Catalysed by 3-oxoacyl-[acyl-carrier protein] reductase: fabG.
(19) (3R)-3-Hydroxydodecanoyl-[acyl-carrier protein] <=> trans-Dodec-2-enoyl-[acp]. (3R)-3-Hydroxydodecanoyl-[acyl-carrier protein] <=> trans-Dodec-2-enoyl-[acp] + H2O (R04965, EC 4.2.1.59). Catalysed by 3-hydroxyacyl-[acyl-carrier protein] dehydratase / trans-2-decenoyl-[acyl-carrier protein] isomerase: V469_11520; 3-hydroxyacyl-[acyl-carrier-protein] dehydratase: V469_16820.
(20) trans-Dodec-2-enoyl-[acp] <=> Dodecanoyl-[acyl-carrier protein]. Dodecanoyl-[acyl-carrier protein] + NAD+ <=> trans-Dodec-2-enoyl-[acp] + NADH + H+ (R04724, EC 1.3.1.9). Catalysed by enoyl-[acyl-carrier protein] reductase / trans-2-enoyl-CoA reductase (NAD+): V469_00260, V469_08645.
(21) Dodecanoyl-[acyl-carrier protein] + Malonyl-[acyl-carrier protein] => 3-Oxotetradecanoyl-[acp]. Dodecanoyl-[acyl-carrier protein] + Malonyl-[acyl-carrier protein] <=> 3-Oxotetradecanoyl-[acp] + CO2 + Acyl-carrier protein (R04726, EC 2.3.1.179, 2.3.1.41). Catalysed by 3-oxoacyl-[acyl-carrier-protein] synthase I: V469_04525, V469_12725; 3-oxoacyl-[acyl-carrier-protein] synthase II: V469_04540, V469_11385.
(22) 3-Oxotetradecanoyl-[acp] <=> (3R)-3-Hydroxytetradecanoyl-[acyl-carrier protein]. (3R)-3-Hydroxytetradecanoyl-[acyl-carrier protein] + NADP+ <=> 3-Oxotetradecanoyl-[acp] + NADPH + H+ (R04566, EC 1.1.1.100). Catalysed by 3-oxoacyl-[acyl-carrier protein] reductase: fabG.
(23) (3R)-3-Hydroxytetradecanoyl-[acyl-carrier protein] <=> trans-Tetradec-2-enoyl-[acp]. (3R)-3-Hydroxytetradecanoyl-[acyl-carrier protein] <=> trans-Tetradec-2-enoyl-[acp] + H2O (R04568, EC 4.2.1.59). Catalysed by 3-hydroxyacyl-[acyl-carrier protein] dehydratase / trans-2-decenoyl-[acyl-carrier protein] isomerase: V469_11520; 3-hydroxyacyl-[acyl-carrier-protein] dehydratase: V469_16820.
(24) trans-Tetradec-2-enoyl-[acp] <=> Tetradecanoyl-[acp]. Tetradecanoyl-[acp] + NAD+ <=> trans-Tetradec-2-enoyl-[acp] + NADH + H+ (R04966, EC 1.3.1.9). Catalysed by enoyl-[acyl-carrier protein] reductase / trans-2-enoyl-CoA reductase (NAD+): V469_00260, V469_08645.
(25) Tetradecanoyl-[acp] + Malonyl-[acyl-carrier protein] => 3-Oxohexadecanoyl-[acp]. Tetradecanoyl-[acp] + Malonyl-[acyl-carrier protein] <=> 3-Oxohexadecanoyl-[acp] + CO2 + Acyl-carrier protein (R04968, EC 2.3.1.179, 2.3.1.41). Catalysed by 3-oxoacyl-[acyl-carrier-protein] synthase I: V469_04525, V469_12725; 3-oxoacyl-[acyl-carrier-protein] synthase II: V469_04540, V469_11385.
(26) 3-Oxohexadecanoyl-[acp] <=> (3R)-3-Hydroxypalmitoyl-[acyl-carrier protein]. (3R)-3-Hydroxypalmitoyl-[acyl-carrier protein] + NADP+ <=> 3-Oxohexadecanoyl-[acp] + NADPH + H+ (R04543, EC 1.1.1.100). Catalysed by 3-oxoacyl-[acyl-carrier protein] reductase: fabG.
(27) (3R)-3-Hydroxypalmitoyl-[acyl-carrier protein] <=> trans-Hexadec-2-enoyl-[acp]. (3R)-3-Hydroxypalmitoyl-[acyl-carrier protein] <=> trans-Hexadec-2-enoyl-[acp] + H2O (R04544, EC 4.2.1.59). Catalysed by 3-hydroxyacyl-[acyl-carrier protein] dehydratase / trans-2-decenoyl-[acyl-carrier protein] isomerase: V469_11520; 3-hydroxyacyl-[acyl-carrier-protein] dehydratase: V469_16820.
(28) trans-Hexadec-2-enoyl-[acp] <=> Hexadecanoyl-[acp]. Hexadecanoyl-[acp] + NAD+ <=> trans-Hexadec-2-enoyl-[acp] + NADH + H+ (R04969, EC 1.3.1.9). Catalysed by enoyl-[acyl-carrier protein] reductase / trans-2-enoyl-CoA reductase (NAD+): V469_00260, V469_08645.

Fatty acid biosynthesis, initiation (module M00082, complete in this genome)
(1) Acetyl-CoA <=> Malonyl-CoA. ATP + Acetyl-CoA + HCO3- <=> ADP + Orthophosphate + Malonyl-CoA (R00742, EC 6.4.1.2). Catalysed by acetyl-CoA carboxylase, biotin carboxylase subunit: V469_04710; acetyl-CoA carboxylase carboxyl transferase subunit alpha: V469_16795; acetyl-CoA carboxylase carboxyl transferase subunit beta: V469_08395; acetyl-CoA carboxylase biotin carboxyl carrier protein: V469_04715.
(2) Malonyl-CoA => Malonyl-[acyl-carrier protein]. Malonyl-CoA + Acyl-carrier protein <=> CoA + Malonyl-[acyl-carrier protein] (R01626, EC 2.3.1.39). Catalysed by [acyl-carrier-protein] S-malonyltransferase: V469_11370.
(3) From the substrate of step 1: Acetyl-CoA => Acetyl-[acyl-carrier protein]. Reaction R01624. No gene is listed for this step.
(4) Acetyl-[acyl-carrier protein] + Malonyl-[acyl-carrier protein] => Acetoacetyl-[acp]. Reaction R04355 (V469_04525, V469_12725, V469_04540, V469_11385), as in step 1 of module M00083.
Alternative to steps 3-4: Acetyl-CoA + Malonyl-[acyl-carrier protein] => Acetoacetyl-[acp]. Acetyl-CoA + Malonyl-[acyl-carrier protein] <=> Acetoacetyl-[acp] + CoA + CO2 (R10707, EC 2.3.1.180). Catalysed by 3-oxoacyl-[acyl-carrier-protein] synthase III: V469_11365, V469_17620.

Further reactions
Hexadecanoic acid => Palmitoyl-CoA. ATP + Hexadecanoic acid + CoA <=> AMP + Palmitoyl-CoA + Diphosphate (R01280, EC 6.2.1.3). Catalysed by long-chain-fatty-acid---CoA ligase: V469_10665, V469_12855, V469_19465.
Acyl-[acyl-carrier protein] + Malonyl-[acyl-carrier protein] => 3-Oxoacyl-[acyl-carrier protein]. Acyl-[acyl-carrier protein] + Malonyl-[acyl-carrier protein] <=> 3-Oxoacyl-[acyl-carrier protein] + CO2 + Acyl-carrier protein (R02768, EC 2.3.1.179, 2.3.1.41). Catalysed by 3-oxoacyl-[acyl-carrier-protein] synthase I: V469_04525, V469_12725; 3-oxoacyl-[acyl-carrier-protein] synthase II: V469_04540, V469_11385.
3-Oxoacyl-[acyl-carrier protein] <=> (3R)-3-Hydroxyacyl-[acyl-carrier protein]. (3R)-3-Hydroxyacyl-[acyl-carrier protein] + NADP+ <=> 3-Oxoacyl-[acyl-carrier protein] + NADPH + H+ (R02767, EC 1.1.1.100). Catalysed by 3-oxoacyl-[acyl-carrier protein] reductase: fabG.
(3R)-3-Hydroxyacyl-[acyl-carrier protein] <=> trans-2,3-Dehydroacyl-[acyl-carrier protein]. (3R)-3-Hydroxyacyl-[acyl-carrier protein] <=> trans-2,3-Dehydroacyl-[acyl-carrier protein] + H2O (R10208, EC 4.2.1.59). Catalysed by 3-hydroxyacyl-[acyl-carrier protein] dehydratase / trans-2-decenoyl-[acyl-carrier protein] isomerase: V469_11520; 3-hydroxyacyl-[acyl-carrier-protein] dehydratase: V469_16820.
trans-2,3-Dehydroacyl-[acyl-carrier protein] <=> Acyl-[acyl-carrier protein]. Acyl-[acyl-carrier protein] + NAD+ <=> trans-2,3-Dehydroacyl-[acyl-carrier protein] + NADH + H+ (R01403, EC 1.3.1.9). Catalysed by enoyl-[acyl-carrier protein] reductase / trans-2-enoyl-CoA reductase (NAD+): V469_00260, V469_08645.
Hexadecanoyl-[acp] + Malonyl-[acyl-carrier protein] => 3-Oxostearoyl-[acp]. Hexadecanoyl-[acp] + Malonyl-[acyl-carrier protein] <=> 3-Oxostearoyl-[acp] + Acyl-carrier protein + CO2 (R07762, EC 2.3.1.179, 2.3.1.41). Catalysed by 3-oxoacyl-[acyl-carrier-protein] synthase I: V469_04525, V469_12725; 3-oxoacyl-[acyl-carrier-protein] synthase II: V469_04540, V469_11385.
3-Oxostearoyl-[acp] <=> (3R)-3-Hydroxyoctadecanoyl-[acyl-carrier protein]. 3-Oxostearoyl-[acp] + NADPH + H+ <=> (3R)-3-Hydroxyoctadecanoyl-[acyl-carrier protein] + NADP+ (R07763, EC 1.1.1.100). Catalysed by 3-oxoacyl-[acyl-carrier protein] reductase: fabG.
(3R)-3-Hydroxyoctadecanoyl-[acyl-carrier protein] <=> (2E)-Octadecenoyl-[acp]. (3R)-3-Hydroxyoctadecanoyl-[acyl-carrier protein] <=> (2E)-Octadecenoyl-[acp] + H2O (R07764, EC 2.3.1.-, 4.2.1.-). Catalysed by 3-hydroxyacyl-[acyl-carrier-protein] dehydratase: V469_16820.
trans-Dec-2-enoyl-[acp] <=> cis-Dec-3-enoyl-[acp] (R07639, EC 5.3.3.14). Catalysed by 3-hydroxyacyl-[acyl-carrier protein] dehydratase / trans-2-decenoyl-[acyl-carrier protein] isomerase: V469_11520.
Long-chain fatty acid => Long-chain acyl-CoA. ATP + Long-chain fatty acid + CoA <=> AMP + Diphosphate + Long-chain acyl-CoA (R00390, EC 6.2.1.3). Catalysed by long-chain-fatty-acid---CoA ligase: V469_10665, V469_12855, V469_19465.

Other genes on the map
V469_04470: acyl carrier protein [K02078]
V469_04475: acyl carrier protein [K02078]
V469_11380: acyl carrier protein [K02078]

Modules complete in this genome
beta-Oxidation, acyl-CoA synthesis (M00086)
Fatty acid biosynthesis, initiation (M00082)
Fatty acid biosynthesis, elongation (M00083)
